CoA Catabolism in an organism or community that the file does not name
Subsystem of Recon2.2_FBC_gene_names_fixed (PhysiCelldFBA/dfba_sbml_models), a genome-scale metabolic model of an organism or community that the file does not name. It holds 6 reactions and 11 genes.
The model file names no subsystems; reactions are grouped by the subsystem or pathway that their identifiers have in BiGG, VMH, KEGG or MetaCyc, so a group may be only a fragment of its pathway.

reaction | equation | compartment | EC | gene rule | PMID
LAPCOAl: lysosomal acid phosphorylase (CoA) | coenzyme A(4-) + H2O → 3'-dephospho-CoA(2-) + phosphate | lysosome | - | HGNC_123 or HGNC_124 or HGNC_125 or HGNC_29609 | -
PAN4PP: phosphatase (pan4p) | H2O + pantetheine 4'-phosphate(2-) → phosphate + pantetheine | cytoplasm | 3.1.3.- | - | -
PNTEH: Hydrolase Class ( RXN R02973) | H2O + pantetheine → cysteaminium + pantothenic acid | cytoplasm | 3.5.1.92 | HGNC_12705 and HGNC_12706 and HGNC_16431 | -
r0679: ATP:pantothenate 4-phosphotransferase Pantothenate and CoA biosynthesis EC:2.7.1.33 | N-[(R)-pantothenoyl]-L-cysteinate + ATP(4-) ⇌ N-[(R)-4-phosphonatopantothenoyl]-L-cysteinate(3-) + ADP(3-) + H+ | cytoplasm | 2.7.1.33 | HGNC_15894 or HGNC_19365 or HGNC_19366 or HGNC_8598 | -
r0680: ATP:pantothenate 4-phosphotransferase Pantothenate and CoA biosynthesis EC:2.7.1.33 | N-[(R)-pantothenoyl]-L-cysteinate + ATP(4-) ⇌ N-[(R)-4-phosphonatopantothenoyl]-L-cysteinate(3-) + ADP(3-) + H+ | mitochondrion | 2.7.1.33 | HGNC_15894 or HGNC_19365 or HGNC_19366 or HGNC_8598 | -
LAPCOAe: Lysosomal Acid Phosphorylase (CoA) | coenzyme A(4-) + H2O → 3'-dephospho-CoA(2-) + phosphate | extracellular space | - | - | -